AGORA2 Escherichia coli KTE162: genome-scale metabolic model of Escherichia coli KTE162 (version 2.01)
AGORA2 reconstructs the metabolism of human-associated microbes: drafts from KBase/ModelSEED refined with the DEMETER pipeline (Heinken et al. 2023, PMID 36658342).

The model has 3577 reactions, 3117 metabolites and 1454 genes. Metabolites by compartment: cytosol 2013, extracellular space 552, periplasm 552.

Subsystems (reactions, genes):
- Transport, periplasmatic: 1139, 0
- Exchange/demand reaction: 572, 112
- Glycerophospholipid metabolism: 204, 74
- Drug metabolism: 182, 4
- Fatty acid synthesis: 133, 17
- Nucleotide interconversion: 86, 74
- Arginine and proline metabolism: 47, 78
- Cell wall biosynthesis: 39, 39
- Reactions with no subsystem: 39, 18
- Glycolysis/gluconeogenesis: 38, 69
- Xenobiotics metabolism: 36, 45
- Pyruvate metabolism: 34, 78
- Valine, leucine, and isoleucine metabolism: 31, 41
- Lipopolysaccharide biosynthesis: 31, 36
- Pentose and glucuronate interconversions: 30, 56
- Pentose phosphate pathway: 30, 52
- Methionine and cysteine metabolism: 30, 41
- Fructose and mannose metabolism: 30, 61
- Phenylalanine metabolism: 29, 31
- Folate metabolism: 29, 33
- Ubiquinone and other terpenoid-quinone biosynthesis: 28, 19
- Citric acid cycle: 26, 47
- Starch and sucrose metabolism: 26, 30
- Flavonoid, isoflavonoid, and polyphenol metabolism: 23, 22
- Glycine, serine, alanine, and threonine metabolism: 23, 45
- Pyrimidine synthesis: 23, 21
- Glyoxylate and dicarboxylate metabolism: 22, 45
- Lysine metabolism: 21, 26
- Fatty acid oxidation: 21, 22
- Vitamin B12 metabolism: 20, 13
- NAD metabolism: 20, 30
- Terpenoid backbone biosynthesis: 20, 17
- Biotin metabolism: 19, 12
- Aminosugar metabolism: 19, 38
- Tryptophan metabolism: 18, 29
- Peptide metabolism: 18, 9
- Propanoate metabolism: 17, 31
- Purine catabolism: 17, 26
- Miscellaneous: 17, 31
- Pyrimidine catabolism: 16, 21
- Vitamin B2 metabolism: 16, 22
- Histidine metabolism: 16, 18
- Vitamin B6 metabolism: 15, 23
- Thiamine metabolism: 15, 22
- Galactose metabolism: 15, 24
- Sulfur metabolism: 14, 21
- CoA synthesis: 13, 11
- Purine synthesis: 13, 13
- Sphingolipid metabolism: 13, 7
- Alanine and aspartate metabolism: 13, 16
- Glutathione metabolism: 12, 22
- Glutamate metabolism: 12, 21
- Tyrosine metabolism: 10, 22
- Butanoate metabolism: 9, 11
- Heme synthesis: 9, 11
- Inositol phosphate metabolism: 9, 9
- Ascorbate and aldarate metabolism: 8, 13
- Beta-alanine metabolism: 8, 18
- Urea cycle: 8, 18
- N-glycan degradation: 8, 8
- Bile acid metabolism: 6, 2
- Plant polysaccharide degradation: 6, 6
- Nucleotide sugar metabolism: 6, 15
- Others: 6, 8
- Methane metabolism: 5, 6
- Cholesterol metabolism: 5, 6
- O-glycan degradation: 5, 3
- Unassigned: 5, 8
- Aminobenzoate degradation: 4, 6
- Nucleotide salvage pathway: 4, 6
- Phenylpropanoid biosynthesis: 4, 2
- Squalene and cholesterol synthesis: 4, 8
- Primary amine metabolism: 4, 5
- Geraniol degradation: 4, 11
- Nitrogen metabolism: 4, 4
- Vitamin A metabolism: 4, 15
- Fluorobenzoate degradation: 3, 1
- Benzoate degradation: 3, 2
- Steroid metabolism: 3, 5
- Tetrahydrobiopterin metabolism: 3, 2
- Fatty acid biosynthesis: 3, 2
- Taurine and hypotaurine metabolism: 3, 7
- ROS detoxification: 3, 8
- Zeatin biosynthesis: 2, 2
- Toluene degradation: 2, 3
- Atrazine degradation: 2, 2
- Oxidative phosphorylation: 2, 3
- Biosynthesis of siderophore group nonribosomal peptides: 2, 3
- Diterpenoid biosynthesis: 2, 1
- tRNA Charging: 2, 3
- Bile acid synthesis: 2, 13
- Histone phosphorylation: 2, 5
- Limonene and pinene degradation: 2, 3
- Naphthalene degradation: 2, 5
- CoA catabolism: 2, 3
- Isoquinoline alkaloid biosynthesis: 2, 4
- Selenoamino acid metabolism: 2, 4
- Carbon fixation pathways in prokaryotes: 1, 5
- Glycine, serine and threonine metabolism: 1, 1
- Ether lipid metabolism: 1, 1
- Transport, extracellular: 1, 0
- C5-branched dibasic acid metabolism: 1, 2
- Nicotine degradation: 1, 1
- Heparan sulfate degradation: 1, 1
- Glycosphingolipid metabolism: 1, 1
- Arachidonic acid metabolism: 1, 2
- D-Arginine and D-ornithine metabolism: 1, 2
- Cyanoamino acid metabolism: 1, 4
- Lipoate metabolism: 1, 2
- Carbon fixation in photosynthetic organisms: 1, 1